One subsystem of SRR9220391.asm1 (Gibbons-Lab/2021_microbiome_course_data), a genome-scale metabolic model of an organism or community that the file does not name: 6 reactions and 8 genes.
The model file names no subsystems; reactions are grouped by the subsystem or pathway that their identifiers have in BiGG, VMH, KEGG or MetaCyc, so a group may be only a fragment of its pathway.

- Benzoate + H+ + NADH + O2 => Cis-1,2-Dihydroxycyclohexa-3,5-diene-1-carboxylate + NAD+ in the cytosol. Benzoate 1,2-dioxygenase (EC 1.14.12.10), encoded by k141_7_6 or (k141_100_262 and k141_151_77).
- Cis-1,2-Dihydroxycyclohexa-3,5-diene-1-carboxylate + NAD+ => Catechol + CO2 + NADH in the cytosol. 1,2-dihydrodihydroxybenzoate dehydrogenase (EC 1.3.1.25), encoded by k141_100_152 or k141_49_46.
- 5-Oxo-4,5-dihydrofuran-2-acetate + H2O => 3-Oxoadipate + H+ in the cytosol. 3-oxoadipate enol-lactone hydrolase (EC 3.1.1.24), no gene assigned.
- 3-Oxoadipate + Succinyl-CoA => 3-Oxoadipyl-CoA + Succinate in the cytosol. 3-oxoadipate CoA-transferase (EC 2.8.3.6), encoded by k141_125_172 and k141_125_173.
- 3,4-Dihydroxybenzoate + O2 => Cis,cis-Butadiene-1,2,4-tricarboxylate + 2 H+ in the cytosol. Protocatechuate 3 4 dioxygenase (EC 1.13.11.3), no gene assigned.
- Cis,cis-Butadiene-1,2,4-tricarboxylate + H+ => 4-Carboxymuconolactone in the cytosol. 3 carboxy cis cis muconate cycloisomerase (EC 5.5.1.2), encoded by k141_15_21.

Genes: k141_125_172, k141_125_173, k141_7_6, k141_100_262, k141_151_77, k141_100_152, k141_49_46, k141_15_21

Subsystem: Aromatic Compounds Degradation, B Ketoadipate pathway